Cardiolipin Biosynthesis CL(18:1(9Z)/18:2(9Z,12Z)/22:5(4Z,7Z,10Z,13Z,16Z)/14:0) (SMP0292355)

Organism: Mus musculus
Category: Metabolite Pathway / Metabolic

Reactions among these elements
1. Dihydroxyacetone phosphate + NADH => Glycerol 3-phosphate + NAD; catalyst: Glycerol-3-phosphate dehydrogenase [NAD(+)], cytoplasmic (Gpd1)
2. Oleoyl-CoA + Glycerol 3-phosphate => Coenzyme A + LysoPA(18:1(9Z)/0:0); catalyst: Glycerol-3-phosphate acyltransferase (Gpam), glycerol-3-phosphate acyltransferase
3. LysoPA(18:1(9Z)/0:0) + Linoleoyl-CoA => PA(18:1(9Z)/18:2(9Z,12Z)) + Coenzyme A; catalyst: 1-Acyl-sn-glycerol-3-phosphate acyltransferase epsilon (Agpat5)
4. Cytidine triphosphate + PA(18:1(9Z)/18:2(9Z,12Z)) => Pyrophosphate + CDP-DG(18:1(9Z)/18:2(9Z,12Z)); catalyst: Phosphatidate cytidylyltransferase 2 (Cds2)
5. CDP-DG(18:1(9Z)/18:2(9Z,12Z)) + Glycerol 3-phosphate => PGP(18:1(9Z)/18:2(9Z,12Z)) + Cytidine monophosphate; catalyst: CDP-diacylglycerol--glycerol-3-phosphate 3-phosphatidyltransferase, mitochondrial (Pgs1)

Proteins
Glycerol-3-phosphate dehydrogenase [NAD(+)], cytoplasmic (Gpd1, P13707); Glycerol-3-phosphate dehydrogenase [NAD(+)], cytoplasmic (Gpd1, Q5DTS5); 1-Acyl-sn-glycerol-3-phosphate acyltransferase epsilon (Agpat5, Q9D1E8); 1-acyl-sn-glycerol-3-phosphate acyltransferase epsilon (Agpat5, Q8CGN6); Phosphatidate cytidylyltransferase 2 (Cds2, Q99L43); Phosphatidate cytidylyltransferase 2 (Cds2, Q6NSU1); CDP-diacylglycerol--glycerol-3-phosphate 3-phosphatidyltransferase, mitochondrial (Pgs1, Q8BHF7); CDP-diacylglycerol--glycerol-3-phosphate 3-phosphatidyltransferase, mitochondrial (Pgs1, Q8R4R7); Phosphatidylglycerophosphatase and protein-tyrosine phosphatase 1 (Ptpmt1, Q66GT5); Phosphatidylglycerophosphatase and protein-tyrosine phosphatase 1 (Ptpmt1, Q9D622); Glycerol-3-phosphate acyltransferase; Cardiolipin synthase

Genes in the diagram
Gpam, Crls1

Metabolites
CDP-DG(18:1(9Z)/18:2(9Z,12Z)); Coenzyme A; Cytidine monophosphate; Cytidine triphosphate; Dihydroxyacetone phosphate; Glycerol 3-phosphate; Hydrogen Ion; Linoleoyl-CoA; LysoPA(18:1(9Z)/0:0); NAD; NADH; Oleoyl-CoA; PA(18:1(9Z)/18:2(9Z,12Z)); PG(16:0/16:0); PGP(18:1(9Z)/18:2(9Z,12Z)); Phosphate; Pyrophosphate; Water

Summary
Cardiolipin (CL) is an important component of the inner mitochondrial membrane where it constitutes about 20% of the total lipid composition. It is essential for the optimal function of numerous enzymes that are involved in mitochondrial energy metabolism (Wikipedia). Cardiolipin biosynthesis occurs mainly in the mitochondria, but there also exists an alternative synthesis route for CDP-diacylglycerol that takes place in the endoplasmic reticulum. This second route may supplement this pathway. All membrane-localized enzymes are coloured dark green in the image. First, dihydroxyacetone phosphate (or glycerone phosphate) from glycolysis is used by the cytosolic enzyme glycerol-3-phosphate dehydrogenase [NAD(+)] to synthesize sn-glycerol 3-phosphate. Second, the mitochondrial outer membrane enzyme glycerol-3-phosphate acyltransferase esterifies an acyl-group to the sn-1 position of sn-glycerol 3-phosphate to form 1-acyl-sn-glycerol 3-phosphate (lysophosphatidic acid or LPA). Third, the enzyme 1-acyl-sn-glycerol-3-phosphate acyltransferase converts LPA into phosphatidic acid (PA or 1,2-diacyl-sn-glycerol 3-phosphate) by esterifying an acyl-group to the sn-2 position of the glycerol backbone. PA is then transferred to the inner mitochondrial membrane to continue cardiolipin synthesis. Fourth, magnesium-dependent phosphatidate cytidylyltransferase catalyzes the conversion of PA into CDP-diacylglycerol. Fifth, CDP-diacylglycerol--glycerol-3-phosphate 3-phosphatidyltransferase synthesizes phosphatidylglycerophosphate (PGP). Sixth, phosphatidylglycerophosphatase and protein-tyrosine phosphatase dephosphorylates PGP to form phosphatidylglycerol (PG). Last, cardiolipin synthase catalyzes the synthesis of cardiolipin by transferring a phosphatidyl group from a second CDP-diacylglycerol to PG. It requires a divalent metal cation cofactor.

References
PMID 3027100, PMID 3755721, PMID 3015943, PMID 1721057, PMID 16682971, PMID 16141072